AGORA 1.03 Stenotrophomonas rhizophila PCA13: Propanoate metabolism
Organism: Stenotrophomonas rhizophila PCA13
15 reactions and 13 genes.

- 2-Hydroxybutyrate + NAD+ <-> 2-Oxobutanoate + H+ + NADH in the cytosol. 2-Hydroxybutyrate:NAD+ Oxidoreductase (EC 1.1.1.27), encoded by g.245260.CDS.1296.
- acetoacetate + ATP + CoA -> Acetoacetyl-CoA + AMP + Diphosphate in the cytosol. Acetoacetyl Coenzyme A:Acetate Coa-Transferase (EC 6.2.1.16), encoded by unknown gene and g.245260.CDS.2296.
- Homocitrate <-> H2O + cis-Homoaconitate (iAF692) in the cytosol. 2-Hydroxybutane-1,2,4-tricarboxylate hydro-lyase, encoded by g.245260.CDS.2038.
- H2O + (S)-methylmalonyl-CoA(5-) -> Methylmalonate + CoA + H+ in the cytosol. (S)-Methylmalonyl-CoA hydrolase, encoded by g.245260.CDS.3770.
- CoA + 3-oxopropanoate + NADP+ <-> H+ + Malonyl-CoA + NADPH in the cytosol. 3-Oxopropanoate:NADP+ oxidoreductase (decarboxylating, CoA-acetylating), encoded by g.245260.CDS.1819.
- Malonyl-CoA + pyruvate <-> Acetyl-CoA + Oxaloacetate in the cytosol. Malonyl CoA pyruvate carboxytransferase, encoded by g.245260.CDS.2722.
- H2O + Oxaloacetate + Propanoyl-CoA -> 2-methylcitrate(3-) + CoA + H+ in the cytosol. 2-Methylcitrate Synthase (EC 2.3.3.5), encoded by g.245260.CDS.1159 or g.245260.CDS.3477.
- 2-methylcitrate(3-) -> (Z)-but-2-ene-1,2,3-tricarboxylate + H2O in the cytosol. 2-methylcitrate dehydratase (EC 4.2.1.79), encoded by g.245260.CDS.1543 or g.245260.CDS.1808.
- (Z)-but-2-ene-1,2,3-tricarboxylate + H2O -> (2S,3R)-3-hydroxybutane-1,2,3-tricarboxylate in the cytosol. 2-methylisocitrate dehydratase, no gene assigned.
- (2S,3R)-3-hydroxybutane-1,2,3-tricarboxylate <-> pyruvate + Succinate in the cytosol. methylisocitrate lyase (EC 4.1.3.30), encoded by g.245260.CDS.1025.
- (S)-methylmalonyl-CoA(5-) + pyruvate <-> Oxaloacetate + Propanoyl-CoA in the cytosol. S 2 Methyl 3 oxopropanoyl CoA pyruvate carboxyltransferase, encoded by g.245260.CDS.2722.
- phosphate + Propanoyl-CoA -> CoA + Propanoyl phosphate in the cytosol. Phosphate acetyltransferase (EC 2.3.1.222, 2.3.1.8), no gene assigned.
- ADP + Propanoyl phosphate <-> ATP + propionate in the cytosol. Propionate kinase (EC 2.7.2.15), no gene assigned.
- ATP + CoA + propionate -> ADP + phosphate + Propanoyl-CoA in the cytosol. Acetate Coenzyme A Ligase (ADP-Forming) (EC 6.2.1.13), encoded by g.245260.CDS.3732 and g.245260.CDS.85.
- ATP + CoA + propionate -> AMP + Propanoyl-CoA + Diphosphate in the cytosol. Acetyl Coenzyme A Synthase (Propionate) (EC 6.2.1.17), encoded by g.245260.CDS.3732.

Genes: g.245260.CDS.1296, g.245260.CDS.2296, g.245260.CDS.3732, g.245260.CDS.85, g.245260.CDS.2722, g.245260.CDS.1543, g.245260.CDS.1808, g.245260.CDS.2038, g.245260.CDS.1025, g.245260.CDS.1159, g.245260.CDS.3477, g.245260.CDS.3770, g.245260.CDS.1819